bin42.fa_assembly.RAST.mdl (vicru93/Community-scale-metabolic-modelling-in-AD): Cofactor and Prosthetic Group Biosynthesis
Organism: an organism or community that the file does not name
6 reactions.
The model file names no subsystems; reactions are grouped by the subsystem or pathway that their identifiers have in BiGG, VMH, KEGG or MetaCyc, so a group may be only a fragment of its pathway.

- Succinylbenzoyl-CoA -> CoA + 1-4-Dihydroxy-2-naphthoate in the cytosol. O-Succinylbenzoyl-CoA 1,4-dihydroxy-2-naphthoate-lyase (EC 4.1.3.36), no gene assigned.
- 2-Octaprenyl-6-methoxyphenol + 3 H2O + 2 ATP + NAD -> 2-Octaprenyl-6-methoxy-1,4-benzoquinol + NADH + 2 ADP + 2 Phosphate + 3 H+ in the cytosol. 2-octaprenyl-6-methoxyphenol hydroxylase (anaerobic), no gene assigned.
- ProtoporphyrinogenIX + 3 Fumarate -> Protoporphyrin + 3 Succinate in the cytosol. protoporphyrinogen oxidase (anaerobic) (EC 1.3.3.4), no gene assigned.
- S-Adenosyl-L-methionine + 2-Demethylmenaquinone 8 -> S-Adenosyl-homocysteine + H+ + Menaquinone 8 in the cytosol. S-adenosylmethione:2-demethylmenaquinone methyltransferase, no gene assigned.
- 2-Octaprenyl3-methyl-6-methoxy- 1,4-benzoquinol + 3 H2O + 2 ATP + NAD -> NADH + 2 ADP + 2 Phosphate + 3 H+ + 2-Octaprenyl-3-methyl-5-hydroxy-6-methoxy-1,4-benzoquinol in the cytosol. 2-Octaprenyl-3-methyl-6-methoxy-1,4-benzoquinol hydroxylase (anaerobic), no gene assigned.
- 2-Octaprenylphenol + 3 H2O + 2 ATP + NAD -> 2-Octaprenyl-6-hydroxyphenol + NADH + 2 ADP + 2 Phosphate + 3 H+ in the cytosol. 2-Octaprenylphenol hydroxylase (anaerobic), no gene assigned.